A KEGG organism pathway
Organism: Pseudomonas fluorescens Pf0-1 (Prokaryotes > Bacteria > other Gammaproteobacteria > Pseudomonas)
Projected from a reference pathway through KEGG orthologs, so not all of it need apply to this organism.

Reactions
  Daidzin => Daidzein. Daidzin + H2O <=> Daidzein + beta-D-Glucose (R13051, EC 3.2.1.21). Catalysed by beta-glucosidase: Pfl01_1297.
  Genistin => Genistein. Genistin + H2O <=> Genistein + beta-D-Glucose (R13052, EC 3.2.1.21). Catalysed by beta-glucosidase: Pfl01_1297.
  Isoquercitrin => Quercetin. Isoquercitrin + H2O <=> Quercetin + beta-D-Glucose (R13065, EC 3.2.1.21). Catalysed by beta-glucosidase: Pfl01_1297.
  Naringenin 7-O-beta-D-glucoside => Naringenin. Naringenin 7-O-beta-D-glucoside + H2O <=> Naringenin + beta-D-Glucose (R13081, EC 3.2.1.21). Catalysed by beta-glucosidase: Pfl01_1297.

The pathway described above: Degradation of flavonoids - Pseudomonas fluorescens Pf0-1
KEGG pathway pfo00946
Class: Metabolism > Biosynthesis of other secondary metabolites

Flavonoids are polyphenolic compounds with the C6-C3-C6 skeleton structure. Natural flavonoids, including their O-glycoside and C-glycoside forms, are synthesized as plant secondary metabolites and thus ubiquitously found in foods of plant origin. Because of the potential health benefits of dietary flavonoids, there has been much interest in characterizing the involvement of gut microbiome and identifying key metabolites and their interactions. For example, equol metabolized from soy products is known to have estrogenic activity.
